One subsystem of blankName (QuantitativeBiology/ai-hackathon-humangem), a genome-scale metabolic model of Homo sapiens: 26 reactions and 27 genes.

1. D-ribose-5-phosphate aldose-ketose-isomerase, EC 5.3.1.6
   ribose-5-phosphate ⇌ ribulose-5-phosphate  (endoplasmic reticulum)
   Genes: RPIA
   Evidence: PMID 14690456, 14988808, 15234337, 2843500
   Rhea 14657; KEGG R01056; MetaNetX MNXR104084, MNXR106809

2. D-Ribose 1,5-phosphomutase, EC 5.4.2.2, 5.4.2.7
   ribose-1-phosphate ⇌ ribose-5-phosphate  (cytosol)
   Genes: PGM2
   Evidence: PMID 14953458, 3023765, 5769188, 8050998
   Rhea 18793; KEGG R01057; MetaNetX MNXR103115, MNXR106810

3. ATP:D-ribose-5-phosphate diphosphotransferase, EC 2.7.6.1
   ATP + ribose-5-phosphate → AMP + H+ + PRPP  (cytosol)
   Genes: PRPS2 or PRPS1 or PRPS1L1
   Evidence: PMID 11101685, 7572345
   Rhea 15609; KEGG R01049; MetaNetX MNXR103215, MNXR106802

4. ATP:D-ribose 5-phosphotransferase, EC 2.7.1.15
   ADP + H+ + ribose-5-phosphate ⇌ ATP + ribose  (cytosol)
   Genes: RBKS
   Evidence: PMID 13295274, 17618002
   Rhea 13697; KEGG R01051; MetaNetX MNXR103431, MNXR106804

5. MAR04841, EC 1.2.1.5
   H+ + NADH + ribose ⇌ NAD+ + ribitol  (cytosol)
   Genes: ALDH3B1 or ALDH3A1 or ALDH3B2 or ALDH1A3
   Evidence: PMID 15234337
   MetaNetX MNXR105388

6. D-ribose-5-phosphate aldose-ketose-isomerase, EC 5.3.1.6
   ribose-5-phosphate ⇌ ribulose-5-phosphate  (cytosol)
   Genes: RPIA
   Evidence: PMID 14690456, 14988808, 15234337, 2843500
   Rhea 14657; KEGG R01056; MetaNetX MNXR104084, MNXR106809

7. D-Ribulose-5-phosphate 3-epimerase, EC 5.1.3.1
   D-xylulose-5-phosphate ⇌ ribulose-5-phosphate  (cytosol)
   Genes: RPE or RPEL1
   Evidence: PMID 15234337, 234468, 2843500
   Rhea 13677; KEGG R01529; MetaNetX MNXR104083

8. sedoheptulose-7-phosphate:D-glyceraldehyde-3-phosphate glycolaldehyde transferase, EC 2.2.1.1
   D-xylulose-5-phosphate + ribose-5-phosphate ⇌ D-glyceraldehyde 3-phosphate + sedoheptulose-7-phosphate  (cytosol)
   Genes: TKTL1 or TKTL2 or TKT
   Evidence: PMID 13385248, 2495942
   Rhea 10508; KEGG R01641; MetaNetX MNXR104868, MNXR107105

9. 2-deoxy-D-ribose-5-phosphate acetaldehyde-lyase (D-glyceraldehyde-3-phosphate-forming), EC 4.1.2.4
   2-deoxy-D-ribose-5-phosphate ⇌ acetaldehyde + D-glyceraldehyde 3-phosphate  (cytosol)
   Genes: DERA
   Evidence: PMID 4989681, 9226884
   Rhea 12821; KEGG R01066; MetaNetX MNXR97787

10. D-Fructose 6-phosphate:D-glyceraldehyde-3-phosphate glycolaldehyde transferase, EC 2.2.1.1
   D-xylulose-5-phosphate + erythrose-4-phosphate ⇌ fructose-6-phosphate + D-glyceraldehyde 3-phosphate  (cytosol)
   Genes: TKTL1 or TKTL2 or TKT
   Evidence: PMID 234468, 2495942, 2843500, 3089282, 5141430, 7115375, 7154948, 9924800
   KEGG R01067; MetaNetX MNXR104869, MNXR106812

11. sedoheptulose-7-phosphate:D-glyceraldehyde-3-phosphate glyceronetransferase, EC 2.2.1.2
   D-glyceraldehyde 3-phosphate + sedoheptulose-7-phosphate ⇌ erythrose-4-phosphate + fructose-6-phosphate  (cytosol)
   Genes: TALDO1
   Evidence: PMID 8549825
   KEGG R08575; MetaNetX MNXR104715

12. ATP:Sedoheptulose 7-phosphate 1-phosphotransferase, EC 2.7.1.11
   ATP + sedoheptulose-7-phosphate → ADP + H+ + sedoheptulose-1,7-bisphosphate  (cytosol)
   Genes: PFKP or PFKL or PFKM
   Evidence: PMID 4084320, 4272358
   Rhea 31443; KEGG R01843; MetaNetX MNXR102510, MNXR105338

13. ATP:sedoheptulose 7-phosphate, EC 2.7.1.14
   ATP + sedoheptulose ⇌ ADP + H+ + sedoheptulose-7-phosphate  (cytosol)
   Genes: SHPK
   Rhea 23844; KEGG R01844; MetaNetX MNXR107202

14. ATP:sedoheptulose 1-phosphotransferase, EC 2.7.1.3
   ATP + sedoheptulose ⇌ ADP + H+ + sedoheptulose-1-phosphate  (cytosol)
   Genes: KHK
   KEGG R03819; MetaNetX MNXR108451

15. 2-deoxy-D-ribose 1-phosphate 1,5-phosphomutase, EC 5.4.2.7
   2-deoxy-D-ribose-1-phosphate ⇌ 2-deoxy-D-ribose-5-phosphate  (cytosol)
   Genes: PGM2
   Evidence: PMID 3023765
   Rhea 27658; KEGG R02749; MetaNetX MNXR103116

16. ATP:2-deoxy-D-ribose 5-phosphotransferase, EC 2.7.1.15
   ATP + deoxyribose → 2-deoxy-D-ribose-5-phosphate + ADP + H+  (cytosol)
   Genes: RBKS
   Rhea 30871; KEGG R02750; MetaNetX MNXR97787

17. Glucose 6-Phosphate Dehydrogenase, EC 1.1.1.49
   glucose-6-phosphate + NADP+ → glucono-1,5-lactone-6-phosphate + H+ + NADPH  (cytosol)
   Genes: G6PD
   Evidence: PMID 13575411, 15774558, 16756494, 2753047, 4169027, 4382012
   Rhea 15841; KEGG R00835; MetaNetX MNXR99907
   Note: Harpers illustrated Biochemistry (2009) 28th edition pages 174-183, ISBN:9781282335806

18. 6-Phospho-D-glucono-1,5-lactone lactonohydrolase, EC 3.1.1.31
   glucono-1,5-lactone-6-phosphate + H2O → 6-phospho-D-gluconate + H+  (cytosol)
   Genes: PGLS
   Evidence: PMID 3858849, 3932573, 6852020, 971315
   Rhea 12556; KEGG R02035; MetaNetX MNXR102539

19. Phosphogluconate dehydrogenase, EC 1.1.1.44
   6-phospho-D-gluconate + NADP+ → CO2 + NADPH + ribulose-5-phosphate  (cytosol)
   Genes: PGD
   Evidence: PMID 12398160, 1504088, 15558954, 16756494, 2753047, 3943305, 6212636, 7194116, 7225115, 7623792, 4382012, 13575411
   Rhea 10117, 10116; KEGG R01528; MetaNetX MNXR100389
   Note: Harpers illustrated Biochemistry (2009) 28th edition pages 174-183, ISBN:9781282335806

20. ATP:D-gluconate 6-phosphotransferase, EC 2.3.1.57
   6-phospho-D-gluconate + ADP + H+ ⇌ ATP + D-gluconic acid  (cytosol)
   Genes: IDNK
   Evidence: PMID 10978316
   Rhea 19433; KEGG R01737; MetaNetX MNXR100390

21. L-Arabinitol 4-Dehydrogenase, EC 3.1.1.4
   NAD+ + D-Arabitol ⇌ H+ + L-xylulose + NADH  (cytosol)
   Evidence: PMID 16435225

22. Hydrolysis of Glycylphenylalanine
   H2O + Glycyl-Phenylalanine ⇌ glycine + phenylalanine  (cytosol)
   MetaNetX MNXR100357
   Note: most probable reaction. added during gap filling.

23. D-glucose-6-phosphate:NADP+ 1-oxidoreductase, EC 1.1.1.49
   glucose-6-phosphate + NADP+ → glucono-1,5-lactone-6-phosphate + H+ + NADPH  (endoplasmic reticulum)
   Genes: G6PD
   Evidence: PMID 15774558, 16756494, 2753047, 4169027
   Rhea 15841; KEGG R00835; MetaNetX MNXR99907

24. 6-Phospho-D-glucono-1,5-lactone lactonohydrolase, EC 3.1.1.31
   glucono-1,5-lactone-6-phosphate + H2O → 6-phospho-D-gluconate + H+  (endoplasmic reticulum)
   Genes: H6PD
   Evidence: PMID 3858849, 3932573, 6852020, 971315
   Rhea 12556; KEGG R02035; MetaNetX MNXR102539

25. 6-phospho-D-gluconate:NADP+ 2-oxidoreductase (decarboxylating), EC 1.1.1.44
   6-phospho-D-gluconate + NADP+ → CO2 + NADPH + ribulose-5-phosphate  (endoplasmic reticulum)
   Genes: PGD
   Evidence: PMID 12398160, 1504088, 15558954, 16756494, 2753047, 3943305, 6212636, 7194116, 7225115, 7623792
   Rhea 10117, 10116; KEGG R01528; MetaNetX MNXR100389

26. D-glucose-6-phosphate:NAD+ 1-oxidoreductase, EC 3.1.1.31
   glucono-1,5-lactone-6-phosphate + H+ + NADH ⇌ glucose-6-phosphate + NAD+  (endoplasmic reticulum)
   Genes: H6PD or PGLS
   KEGG R10520; MetaNetX MNXR99907

Subsystem: Pentose phosphate pathway